One subsystem of iSbBS512_1146 (pascalaldo/bigg_models_data), a genome-scale metabolic model of an organism or community that the file does not name: 28 reactions and 13 genes.

1. N-acetylneuraminate transport via diffusion (extracellular to periplasm)
   N-Acetylneuraminate [extracellular space] ⇌ N-Acetylneuraminate [periplasm]
   Genes: SbBS512_E2389 or SbBS512_E0724

2. adenosine transport via diffusion (extracellular to periplasm)
   Adenosine [extracellular space] ⇌ Adenosine [periplasm]
   Genes: SbBS512_E0332

3. aerobactin secretion (to extracellular)
   aerobactin minus Fe3 [periplasm] + H+ [periplasm] → H+ [cytosol] + aerobactin minus Fe3 [extracellular space]

4. aerobactin transport via ton system (extracellular)
   Aerobactin [extracellular space] + H+ [periplasm] → H+ [cytosol] + Aerobactin [periplasm]

5. Coprogen transport via ton system (extracellular)
   coprogen [extracellular space] + H+ [periplasm] → H+ [cytosol] + coprogen [periplasm]
   Genes: SbBS512_E2222 and (SbBS512_E1421 and SbBS512_E3433 and SbBS512_E3434)

6. deoxyadenosine transport via diffusion (extracellular to periplasm)
   Deoxyadenosine [extracellular space] ⇌ Deoxyadenosine [periplasm]
   Genes: SbBS512_E0332

7. deoxycytidine transport via diffusion (extracellular to periplasm)
   Deoxycytidine [extracellular space] ⇌ Deoxycytidine [periplasm]
   Genes: SbBS512_E0332

8. Fatty acid (dodecanoate) transport via facilitated irreversible diffusion (extracellular to periplasm)
   Dodecanoate (n-C12:0) [extracellular space] → Dodecanoate (n-C12:0) [periplasm]
   Genes: SbBS512_E2724

9. deoxyuridine transport via diffusion (extracellular to periplasm)
   Deoxyuridine [extracellular space] ⇌ Deoxyuridine [periplasm]
   Genes: SbBS512_E0332

10. ferric 2,3-dihydroxybenzoylserine transport via ton system (extracellular)
   ferric 2,3-dihydroxybenzoylserine [extracellular space] + H+ [periplasm] → H+ [cytosol] + ferric 2,3-dihydroxybenzoylserine [periplasm]
   Genes: SbBS512_E2545 and SbBS512_E1421 and SbBS512_E3433 and SbBS512_E3434

11. Fe(III)hydroxamine transport via ton system (extracellular)
   Fe(III)hydroxamate [extracellular space] + H+ [periplasm] → Fe(III)hydroxamate [periplasm] + H+ [cytosol]
   Genes: SbBS512_E0142 and (SbBS512_E1421 and SbBS512_E3433 and SbBS512_E3434)

12. ferrichrome transport via ton system (extracellular)
   Ferrichrome [extracellular space] + H+ [periplasm] → Ferrichrome [periplasm] + H+ [cytosol]
   Genes: SbBS512_E0142 and (SbBS512_E1421 and SbBS512_E3433 and SbBS512_E3434)

13. Fe-enterobactin transport via ton system (extracellular)
   H+ [periplasm] + Fe-enterobactin [extracellular space] → H+ [cytosol] + Fe-enterobactin [periplasm]
   Genes: SbBS512_E0485 and (SbBS512_E1421 and SbBS512_E3433 and SbBS512_E3434)

14. ferroxamine transport via ton system (extracellular)
   ferroxamine [extracellular space] + H+ [periplasm] → H+ [cytosol] + ferroxamine [periplasm]
   Genes: SbBS512_E0142 and (SbBS512_E1421 and SbBS512_E3433 and SbBS512_E3434)

15. Guanine transport via diffusion (extracellular to periplasm)
   Guanine [extracellular space] ⇌ Guanine [periplasm]
   Genes: SbBS512_E0332

16. Hexadecanoate transport via facilitated irreversible diffusion (extracellular to periplasm)
   Hexadecanoate (n-C16:0) [extracellular space] → Hexadecanoate (n-C16:0) [periplasm]
   Genes: SbBS512_E2724

17. Hexadecenoate transport via facilitated irreversible diffusion (extracellular to periplasm)
   Hexadecenoate (n-C16:1) [extracellular space] → Hexadecenoate (n-C16:1) [periplasm]
   Genes: SbBS512_E2724

18. inosine transport via diffusion (extracellular to periplasm)
   Inosine [extracellular space] ⇌ Inosine [periplasm]
   Genes: SbBS512_E0332

19. myo-inositol phosphate transport via diffusion (extracellular to periplasm)
   myo-Inositol hexakisphosphate [extracellular space] → myo-Inositol hexakisphosphate [periplasm]

20. Novobiocin transport via diffusion (extracellular to periplasm)
   novobiocin [extracellular space] ⇌ novobiocin [periplasm]
   Genes: none (spontaneous)

21. Octadecanoate transport via facilitated irreversible diffusion (extracellular to periplasm)
   octadecanoate (n-C18:0) [extracellular space] → octadecanoate (n-C18:0) [periplasm]
   Genes: SbBS512_E2724

22. Octadecenoate (n-C18:1) transport via facilitated irreversible diffusion (extracellular to periplasm)
   octadecenoate (n-C18:1) [extracellular space] → octadecenoate (n-C18:1) [periplasm]
   Genes: SbBS512_E2724

23. protoheme transport irreversible out via diffusion (periplasm to extracellular)
   Protoheme [periplasm] → Protoheme [extracellular space]

24. Rifampin transport via diffusion (extracellular to periplasm)
   rifampin [extracellular space] ⇌ rifampin [periplasm]
   Genes: none (spontaneous)

25. Tetradecanoate transport via facilitated irreversible diffusion (extracellular to periplasm)
   tetradecanoate (n-C14:0) [extracellular space] → tetradecanoate (n-C14:0) [periplasm]
   Genes: SbBS512_E2724

26. Tetradecenoate transport via facilitated irreversible diffusion (extracellular to periplasm)
   tetradecenoate (n-C14:1) [extracellular space] → tetradecenoate (n-C14:1) [periplasm]
   Genes: SbBS512_E2724

27. uridine transport via diffusion (extracellular to periplasm)
   Uridine [extracellular space] ⇌ Uridine [periplasm]
   Genes: SbBS512_E0332

28. 4-hydroxyphenylacetate transport via diffusion (extracellular to periplasm)
   4-Hydroxyphenylacetate [extracellular space] ⇌ 4-Hydroxyphenylacetate [periplasm]
   Genes: SbBS512_E0238 or SbBS512_E2389 or SbBS512_E1614 or SbBS512_E0724

Genes: SbBS512_E2389, SbBS512_E0724, SbBS512_E0332, SbBS512_E2222, SbBS512_E1421, SbBS512_E3433, SbBS512_E3434, SbBS512_E2724, SbBS512_E2545, SbBS512_E0142, SbBS512_E0485, SbBS512_E0238, SbBS512_E1614

Subsystem: Transport, Outer Membrane